iGD1575 (diCenzo-GC/Tn-Core): Alanine, aspartate and glutamate metabolism
Organism: an organism or community that the file does not name
16 reactions and 37 genes.
The model file names no subsystems; reactions are grouped by the subsystem or pathway that their identifiers have in BiGG, VMH, KEGG or MetaCyc, so a group may be only a fragment of its pathway.

- 2 H2O + NAD + 1-Pyrroline-5-carboxylate <=> H+ + NADH + L-Glutamate in the cytosol. L-1-Pyrroline-5-carboxylate:NAD+ oxidoreductase (EC 1.5.1.12), encoded by smc02181.
- ATP + L-Glutamate + NH3 => H+ + ADP + Phosphate + L-Glutamine in the cytosol. L-Glutamate:ammonia ligase (ADP-forming) (EC 6.3.1.2), encoded by smc00948 or smb20745 or smc00762 or smc01594 or smc02352.
- D-fructose-6-phosphate + L-Glutamine <=> L-Glutamate + D-Glucosamine phosphate in the cytosol. L-Glutamine:D-fructose-6-phosphate aminotransferase (hexose (EC 2.6.1.16), encoded by sma0878 or smc00231.
- L-Aspartate + 2-Oxoglutarate <=> Oxaloacetate + L-Glutamate in the cytosol. L-Aspartate:2-oxoglutarate aminotransferase (EC 2.6.1.1), encoded by smc04326 or smc01578 or smc00294 or smc00387 or smc02262 or smb20039 or smc01969 or smc04386.
- NADP + 2 L-Glutamate <=> H+ + NADPH + L-Glutamine + 2-Oxoglutarate in the cytosol. L-Glutamate:NADP+ oxidoreductase (transaminating) (EC 1.4.1.13), encoded by (smc04026 or smc01814) and smc04028.
- 2-Oxoglutarate + GABA <=> L-Glutamate + 4-Oxobutanoate in the cytosol. 4-Aminobutanoate:2-oxoglutarate aminotransferase (EC 2.6.1.19), encoded by smb21186 or smb20423.
- H2O + NAD + L-Glutamate <=> H+ + NADH + NH3 + 2-Oxoglutarate in the cytosol. L-Glutamate:NAD+ oxidoreductase (deaminating) (EC 1.4.1.2, 1.4.1.3, 1.4.1.4), encoded by smc04085.
- H2O + NADP + L-Glutamate <=> H+ + NADPH + NH3 + 2-Oxoglutarate in the cytosol. L-Glutamate:NADP+ oxidoreductase (deaminating) (EC 1.4.1.3, 1.4.1.4), encoded by sma0228.
- H2O + NADP + 4-Oxobutanoate => 2 H+ + NADPH + Succinate in the cytosol. Succinate-semialdehyde:NADP+ oxidoreductase (EC 1.2.1.16, 1.2.1.79), encoded by sma0260 or smb21185 or sma0805 or smc02780 or smb20424 or sma1848.
- H2O + L-Glutamine => L-Glutamate + NH3 in the cytosol. L-Glutamine amidohydrolase (EC 3.5.1.2, 3.5.1.38, 6.3.5.4), encoded by smc00486.
- ATP + H2O + L-Aspartate + L-Glutamine => PPi + L-Glutamate + AMP + L-Asparagine in the cytosol. L-aspartate:L-glutamine amido-ligase (AMP-forming) (EC 6.3.5.4), encoded by smb20652.
- H2O + O2 + L-Aspartate => H2O2 + Oxaloacetate + NH3 in the cytosol. L-Aspartic acid:oxygen oxidoreductase (deaminating) (EC 1.4.3.16, 1.4.3.2), encoded by smc02599.
- ATP + L-Aspartate + Citrulline <=> L-Argininosuccinate + PPi + AMP in the cytosol. L-Citrulline:L-aspartate ligase (AMP-forming) (EC 6.3.4.5), encoded by smc03826.
- L-Argininosuccinate <=> Fumarate + L-Arginine in the cytosol. N-(L-Argininosuccinate) arginie-lyase (EC 4.3.2.1), encoded by smc00725 or smb21094.
- L-Alanine + Glyoxalate <=> Glycine + Pyruvate in the cytosol. L-Alanine:glyoxylate aminotransferase (EC 2.6.1.44), encoded by sma1495 and sma1495.
- H2O + NAD + L-Alanine <=> H+ + NADH + Pyruvate + NH3 in the cytosol. L-Alanine:NAD+ oxidoreductase (deaminating) (EC 1.4.1.1), encoded by smc01169.

Genes: smc00725, smb21094, smc02181, smc00948, smb20745, smc00762, smc01594, smc02352, smc02599, sma0878, smc00231, smc04326, smc01578, smc00294, smc00387, smc02262, smb20039, smc01969, smc04386, smc03826, smc04026, smc01814, smc04028, sma1495, smc00486, sma0260, smb21185, sma0805, smc02780, smb20424, sma1848, smc01169, smb21186, smb20423, smc04085, smb20652, sma0228